AGORA2 Escherichia coli LT 68: Purine synthesis
Organism: Escherichia coli LT 68
13 reactions and 11 genes.

1. adenylsuccinate lyase (ADSL1r), EC 4.3.2.2
   N6-(1,2-Dicarboxyethyl)-AMP <=> AMP + Fumarate  (cytosol)
   Genes: ECLT68_3144

2. adenylosuccinate lyase (ADSL2r), EC 4.3.2.2
   (S)-2-[5-Amino-1-(5-phospho-D-ribosyl)imidazole-4-carboxamido]succinate <=> 5-Amino-1-(5-Phospho-D-ribosyl)imidazole-4-carboxamide + Fumarate  (cytosol)
   Genes: ECLT68_3144

3. Phosphoribosylaminoimidazolecarboxamide Formyltransferase (AICART), EC 2.1.2.3
   10-Formyltetrahydrofolate + 5-Amino-1-(5-Phospho-D-ribosyl)imidazole-4-carboxamide <=> 5-Formamido-1-(5-phospho-D-ribosyl)imidazole-4-carboxamide + 5,6,7,8-Tetrahydrofolate  (cytosol)
   Genes: 670890.3.909_12.peg

4. IMP Cyclohydrolase (IMPC), EC 2.1.2.3, 3.5.4.10
   H2O + IMP <=> 5-Formamido-1-(5-phospho-D-ribosyl)imidazole-4-carboxamide  (cytosol)
   Genes: 670890.3.909_12.peg

5. Glutamine Phosphoribosyldiphosphate Amidotransferase (GLUPRT), EC 2.4.2.14
   L-glutamine + H2O + 5-Phospho-alpha-D-ribose 1-diphosphate => L-glutamate + Diphosphate + 5-Phospho-beta-D-ribosylamine  (cytosol)
   Genes: 670890.3.3501.peg

6. phosphoribosylglycinamide synthetase (PRAGS), EC 6.3.4.13
   ATP + Glycine + 5-Phospho-beta-D-ribosylamine => ADP + N1-(5-Phospho-D-ribosyl)glycinamide + H+ + phosphate  (cytosol)
   Genes: 670890.3.910.peg

7. phosphoribosylglycinamide formyltransferase, irreversible (GARFTi), EC 2.1.2.2
   10-Formyltetrahydrofolate + N1-(5-Phospho-D-ribosyl)glycinamide => N2-Formyl-N1-(5-phospho-D-ribosyl)glycinamide + H+ + 5,6,7,8-Tetrahydrofolate  (cytosol)
   Genes: 670890.3.4939_3.peg

8. Phosphoribosylformylglycinamidine Synthase (PRFGS), EC 6.3.5.3
   ATP + N2-Formyl-N1-(5-phospho-D-ribosyl)glycinamide + L-glutamine + H2O => ADP + 2-(Formamido)-N1-(5-phospho-D-ribosyl)acetamidine + L-glutamate + H+ + phosphate  (cytosol)
   Genes: 670890.3.4868_5_6.peg or 670890.3.4868_5_6.peg

9. phosphoribosylaminoimidazole synthase (PRAIS), EC 6.3.3.1
   ATP + 2-(Formamido)-N1-(5-phospho-D-ribosyl)acetamidine => ADP + 5-amino-1-(5-phospho-D-ribosyl)imidazole + 2 H+ + phosphate  (cytosol)
   Genes: 670890.3.4940_8.peg

10. Phosphoribosylaminoimidazole carboxylase (AIRC4), EC 4.1.1.21
   5-amino-1-(5-phospho-D-ribosyl)imidazole + ATP + Bicarbonate => 5-amino-1-(5-phospho-D-ribosyl)imidazole-4-carboxylate + ADP + H+ + phosphate  (cytosol)
   Genes: 670890.3.4556_9.peg

11. phosphoribosylaminoimidazolesuccinocarboxamide synthase (PRASCSi), EC 6.3.2.6
   5-amino-1-(5-phospho-D-ribosyl)imidazole-4-carboxylate + L-aspartate + ATP => (S)-2-[5-Amino-1-(5-phospho-D-ribosyl)imidazole-4-carboxamido]succinate + ADP + H+ + phosphate  (cytosol)
   Genes: 670890.3.4972_10.peg

12. GAR transformylase-T (GART), EC 2.1.2.-
   ATP + Formate + N1-(5-Phospho-D-ribosyl)glycinamide => ADP + N2-Formyl-N1-(5-phospho-D-ribosyl)glycinamide + H+ + phosphate  (cytosol)
   Genes: ECLT68_0618

13. Insosine Kinase (INSK), EC 2.7.1.73
   ATP + Inosine => ADP + H+ + IMP  (cytosol)
   Genes: ECLT68_4676